One subsystem of SRR9220134.asm1 (Gibbons-Lab/2021_microbiome_course_data), a genome-scale metabolic model of an organism or community that the file does not name: 12 reactions and 17 genes.
The model file names no subsystems; reactions are grouped by the subsystem or pathway that their identifiers have in BiGG, VMH, KEGG or MetaCyc, so a group may be only a fragment of its pathway.

reaction | equation | compartment | EC | gene rule | PMID
Methylcrotonoyl-CoA carboxylase | 3-Methylbut-2-enoyl-CoA + ATP + Bicarbonate => 3-Methylglutaconyl-CoA + ADP + H+ + Phosphate | cytosol | 6.4.1.4 | k141_156_19 | -
Methylglutaconyl-CoA hydratase | 3-Methylglutaconyl-CoA + H2O <=> Hydroxymethylglutaryl CoA | cytosol | 4.2.1.18 | k141_110_78 or k141_117_6 | -
MCTC_1 | 3-Methylbut-2-enoyl-CoA + ATP + Bicarbonate => 3-Methylglutaconyl-CoA + ADP + Phosphate + H+ | cytosol | - | k141_68_61 | -
2-oxoisovalerate dehydrogenase (acylating; 4-methyl-2-oxopentaoate) | 4-Methyl-2-oxopentanoate + CoA + NAD+ <=> CO2 + Isovaleryl-CoA + NADH | cytosol | 1.2.1.25 | (k141_138_160 and k141_199_3) or (k141_199_3 and k141_239_22) or (k141_239_21 and k141_239_22) | -
2-oxoisovalerate dehydrogenase (acylating; 3-methyl-2-oxobutanoate) | 3-Methyl-2-oxobutanoate + CoA + NAD+ => CO2 + Isobutyryl-CoA + NADH | cytosol | 1.2.1.25 | (k141_138_160 and k141_199_3) or (k141_199_3 and k141_239_22) or (k141_239_21 and k141_239_22) | -
R02661 | FAD + Isobutyryl-CoA <=> 2-Methylprop-2-enoyl-CoA + FADH2 | cytosol | - | k141_224_1 | -
3-hydroxyacyl-CoA dehydratase (3-hydroxyisobutyryl-CoA) (mitochondria) | 2-Methylprop-2-enoyl-CoA + H2O => (S)-3-Hydroxyisobutyryl-CoA | cytosol | 4.2.1.17 | k141_110_78 or k141_117_6 or k141_14_75 | -
2-oxoisovalerate dehydrogenase (acylating; 3-methyl-2-oxopentanoate) | (S)-3-Methyl-2-oxopentanoate + CoA + NAD+ => 2-Methylbutanoyl-CoA + CO2 + NADH | cytosol | 1.2.1.25 | (k141_138_160 and k141_199_3) or (k141_199_3 and k141_239_22) or (k141_239_21 and k141_239_22) | -
2-oxoisovalerate dehydrogenase (acylating; 3-methyl-2-oxopentanoate) | 2-Methylbutanoyl-CoA + FAD => Trans-2-Methylbut-2-enoyl-CoA + FADH2 | cytosol | 1.3.99.3 | k141_224_1 | -
2 Methylprop 2 enoyl CoA  2 Methylbut 2 enoyl CoA | Trans-2-Methylbut-2-enoyl-CoA + H2O => (S)-3-Hydroxy-2-methylbutyryl-CoA | cytosol | 4.2.1.17 | k141_110_78 or k141_117_6 or k141_14_75 or k141_18_6 | -
3 hydroxyacyl CoA dehydrogenase  2 Methylacetoacetyl CoA | (S)-3-Hydroxy-2-methylbutyryl-CoA + NAD+ <=> 2-Methyl-3-acetoacetyl-CoA + H+ + NADH | cytosol | 1.1.1.178, 1.1.1.35 | k141_215_52 or k141_53_1 or k141_68_91 | -
2-Methylacetyl-CoA thiolase | 2-Methyl-3-acetoacetyl-CoA + CoA => Acetyl-CoA + Propanoyl-CoA | cytosol | 2.3.1.16, 2.3.1.9 | k141_110_158 or k141_110_34 or k141_68_90 | -

Genes: k141_224_1, k141_110_78, k141_117_6, k141_14_75, k141_18_6, k141_215_52, k141_53_1, k141_68_91, k141_110_158, k141_110_34, k141_68_90, k141_156_19, k141_68_61, k141_138_160, k141_199_3, k141_239_22, k141_239_21

Subsystem: Valine, leucine and isoleucine degradation